Pathway: Metabolic pathways - Gilvimarinus japonicus (part 4 of 5)
KEGG pathway gjp01100
Organism: Gilvimarinus japonicus (Prokaryotes > Bacteria > other Gammaproteobacteria > Gilvimarinus)
Derived from the reference map by orthology, which does not show that the pathway is active here.
Only part of this genome's gene assignments is listed here.

[Serine biosynthesis, glycerate-3P => serine (module M00020, partly present)]
1. 3-Phospho-D-glycerate <=> 3-Phosphonooxypyruvate. Reaction R01513.
2. 3-Phosphonooxypyruvate <=> O-Phospho-L-serine. O-Phospho-L-serine + 2-Oxoglutarate <=> 3-Phosphonooxypyruvate + L-Glutamate (R04173, EC 2.6.1.52). Catalysed by phosphoserine aminotransferase: R50076_12400.
3. O-Phospho-L-serine <=> L-Serine. O-Phospho-L-serine + H2O <=> L-Serine + Orthophosphate (R00582, EC 3.1.3.3). Catalysed by phosphoserine phosphatase: serB (R50076_04250); phosphoserine / homoserine phosphotransferase: thrH.

[Methionine degradation (module M00035, partly present)]
1. L-Methionine <=> S-Adenosyl-L-methionine. Orthophosphate + Diphosphate + S-Adenosyl-L-methionine <=> ATP + L-Methionine + H2O (R00177, EC 2.5.1.6). Catalysed by S-adenosylmethionine synthetase: metK (R50076_33210).
2. S-Adenosyl-L-methionine <=> S-Adenosyl-L-homocysteine. Reaction R04858.
3. S-Adenosyl-L-homocysteine <=> L-Homocysteine. S-Adenosyl-L-homocysteine + H2O <=> Adenosine + L-Homocysteine (R00192, EC 3.13.2.1). Catalysed by adenosylhomocysteinase: ahcY (R50076_33190).
4. L-Serine + L-Homocysteine <=> L-Cystathionine. Reaction R01290.

[Further reactions]
* 3-Hydroxypropionyl-CoA <=> Propenoyl-CoA. 3-Hydroxypropionyl-CoA <=> Propenoyl-CoA + H2O (R03045, EC 4.2.1.17). Catalysed by 3-hydroxyacyl-CoA dehydrogenase / enoyl-CoA hydratase / 3-hydroxybutyryl-CoA epimerase / enoyl-CoA isomerase: fadB.
* 3-Oxo-OPC8-CoA <=> OPC6-CoA. OPC6-CoA + Acetyl-CoA <=> CoA + 3-Oxo-OPC8-CoA (R07891, EC 2.3.1.16). Catalysed by acetyl-CoA acyltransferase: fadA.
* 3-Oxo-OPC6-CoA <=> OPC4-CoA. OPC4-CoA + Acetyl-CoA <=> CoA + 3-Oxo-OPC6-CoA (R07895, EC 2.3.1.16). Catalysed by acetyl-CoA acyltransferase: fadA.
* 3-Oxo-OPC4-CoA <=> (+)-7-Isojasmonic acid CoA. (+)-7-Isojasmonic acid CoA + Acetyl-CoA <=> CoA + 3-Oxo-OPC4-CoA (R07899, EC 2.3.1.16). Catalysed by acetyl-CoA acyltransferase: fadA.
* Phosphoenolpyruvate <=> Oxaloacetate. Orthophosphate + Oxaloacetate <=> H2O + Phosphoenolpyruvate + CO2 (R00345, EC 4.1.1.31). Catalysed by phosphoenolpyruvate carboxylase: ppc (R50076_30890).
* 2-Oxoglutarate <=> L-Glutamate. L-Glutamate + NADP+ + H2O <=> 2-Oxoglutarate + Ammonia + NADPH + H+ (R00248, EC 1.4.1.13). Catalysed by glutamate synthase (NADPH) large chain: gltB (R50076_29600).
* 5'-Methylthioadenosine <=> S-Methyl-5-thio-D-ribose 1-phosphate. 5'-Methylthioadenosine + Orthophosphate <=> Adenine + S-Methyl-5-thio-D-ribose 1-phosphate (R01402, EC 2.4.2.28). Catalysed by purine-nucleoside/S-methyl-5'-thioadenosine phosphorylase / adenosine deaminase: pgeF.
* trans-Anhydromevalonate 5-phosphate <=> Isopentenyl phosphate. trans-Anhydromevalonate 5-phosphate <=> Isopentenyl phosphate + CO2 (R12895, EC 4.1.1.126). Catalysed by flavin prenyltransferase: ubiX (R50076_04160).
* 5-Oxopentanoate <=> Glutarate. 5-Oxopentanoate + NAD+ + H2O <=> Glutarate + NADH + H+ (R02401, EC 1.2.1.20). Catalysed by succinate-semialdehyde dehydrogenase / glutarate-semialdehyde dehydrogenase: gabD (R50076_17380).
* 2-Phosphoglycolate <=> Glycolate. 2-Phosphoglycolate + H2O <=> Glycolate + Orthophosphate (R01334, EC 3.1.3.18). Catalysed by phosphoglycolate phosphatase: R50076_18500.
* GTP <=> 2,5-Diamino-6-(5-phospho-D-ribosylamino)pyrimidin-4(3H)-one. GTP + 4 H2O <=> Formate + 2,5-Diamino-6-(5-phospho-D-ribosylamino)pyrimidin-4(3H)-one + 2 Orthophosphate (R00425, EC 3.5.4.25). Catalysed by GTP cyclohydrolase II: ribA (R50076_28300); 3,4-dihydroxy 2-butanone 4-phosphate synthase / GTP cyclohydrolase II: ribBA (R50076_28360).
* 2,5-Diamino-6-(5-phospho-D-ribosylamino)pyrimidin-4(3H)-one <=> 5-Amino-6-(5'-phosphoribosylamino)uracil. 2,5-Diamino-6-(5-phospho-D-ribosylamino)pyrimidin-4(3H)-one + H2O <=> 5-Amino-6-(5'-phosphoribosylamino)uracil + Ammonia (R03459, EC 3.5.4.26). Catalysed by diaminohydroxyphosphoribosylaminopyrimidine deaminase / 5-amino-6-(5-phosphoribosylamino)uracil reductase: ribD (R50076_28380).
* 5-Amino-6-(5'-phosphoribosylamino)uracil <=> 5-Amino-6-(5'-phospho-D-ribitylamino)uracil. 5-Amino-6-(5'-phospho-D-ribitylamino)uracil + NADP+ <=> 5-Amino-6-(5'-phosphoribosylamino)uracil + NADPH + H+ (R03458, EC 1.1.1.193). Catalysed by diaminohydroxyphosphoribosylaminopyrimidine deaminase / 5-amino-6-(5-phosphoribosylamino)uracil reductase: ribD.
* D-Ribulose 5-phosphate <=> L-3,4-Dihydroxybutan-2-one 4-phosphate. D-Ribulose 5-phosphate <=> L-3,4-Dihydroxybutan-2-one 4-phosphate + Formate (R07281, EC 4.1.99.12). Catalysed by 3,4-dihydroxy 2-butanone 4-phosphate synthase / GTP cyclohydrolase II: ribBA.
* 5-Amino-6-(1-D-ribitylamino)uracil + L-3,4-Dihydroxybutan-2-one 4-phosphate <=> 6,7-Dimethyl-8-(D-ribityl)lumazine. 5-Amino-6-(1-D-ribitylamino)uracil + L-3,4-Dihydroxybutan-2-one 4-phosphate <=> 6,7-Dimethyl-8-(D-ribityl)lumazine + 2 H2O + Orthophosphate (R04457, EC 2.5.1.78). Catalysed by 6,7-dimethyl-8-ribityllumazine synthase: ribE (R50076_28350).
* Demethylmenaquinol <=> Menaquinol. Demethylmenaquinol + S-Adenosyl-L-methionine <=> Menaquinol + S-Adenosyl-L-homocysteine (R09736, EC 2.1.1.163). Catalysed by demethylmenaquinone methyltransferase / 2-methoxy-6-polyprenyl-1,4-benzoquinol methylase: ubiE (R50076_04300).
* 4-Hydroxybenzoate + all-trans-Polyprenyl diphosphate <=> 4-Hydroxy-3-polyprenylbenzoate. all-trans-Polyprenyl diphosphate + 4-Hydroxybenzoate <=> 4-Hydroxy-3-polyprenylbenzoate + Diphosphate (R05000, EC 2.5.1.39). Catalysed by 4-hydroxybenzoate polyprenyltransferase: ubiA (R50076_33480).
* 4-Hydroxy-3-polyprenylbenzoate <=> 2-Polyprenylphenol. 2-Polyprenylphenol + CO2 <=> 4-Hydroxy-3-polyprenylbenzoate (R04985, EC 4.1.1.98). Catalysed by 4-hydroxy-3-polyprenylbenzoate decarboxylase: ubiD (R50076_03070); flavin prenyltransferase: ubiX.
* 2-Polyprenyl-6-methoxyphenol <=> 2-Methoxy-6-all-trans-polyprenyl-1,4-benzoquinol. 2-Polyprenyl-6-methoxyphenol + Oxygen <=> 2-Methoxy-6-all-trans-polyprenyl-1,4-benzoquinol + H2O (R12658, EC 1.14.13.-). Catalysed by 2-octaprenyl-6-methoxyphenol hydroxylase: ubiH (R50076_32930).
* 2-Methoxy-6-all-trans-polyprenyl-1,4-benzoquinol <=> 5-Methoxy-2-methyl-3-(all-trans-polyprenyl)benzene-1,4-diol. S-Adenosyl-L-methionine + 2-Methoxy-6-all-trans-polyprenyl-1,4-benzoquinol <=> S-Adenosyl-L-homocysteine + 5-Methoxy-2-methyl-3-(all-trans-polyprenyl)benzene-1,4-diol (R09737, EC 2.1.1.201). Catalysed by demethylmenaquinone methyltransferase / 2-methoxy-6-polyprenyl-1,4-benzoquinol methylase: ubiE.
* beta-D-Glucuronoside <=> D-Glucuronate. H2O + beta-D-Glucuronoside <=> D-Glucuronate + Alcohol (R01478, EC 3.2.1.31). Catalysed by beta-glucuronidase: R50076_32030.
* D-Xylulose <=> D-Xylulose 5-phosphate. ATP + D-Xylulose <=> ADP + D-Xylulose 5-phosphate (R01639, EC 2.7.1.17). Catalysed by xylulokinase: R50076_02780.
* (GlcA)2 (GlcNAc)1 (S)1 <=> (GlcA)1 (GlcNAc)1 (S)1. G13040 + H2O <=> G09660 + D-Glucuronate (R07818, EC 3.2.1.31). Catalysed by beta-glucuronidase: R50076_32030.
* 5-Carboxy-2-pentenoyl-CoA <=> (3S)-3-Hydroxyadipyl-CoA. 5-Carboxy-2-pentenoyl-CoA + H2O <=> (3S)-3-Hydroxyadipyl-CoA (R06942, EC 4.2.1.17). Catalysed by 3-hydroxyacyl-CoA dehydrogenase / enoyl-CoA hydratase / 3-hydroxybutyryl-CoA epimerase / enoyl-CoA isomerase: fadB.
* (3S)-3-Hydroxyadipyl-CoA <=> 3-Oxoadipyl-CoA. (3S)-3-Hydroxyadipyl-CoA + NAD+ <=> 3-Oxoadipyl-CoA + NADH + H+ (R06941, EC 1.1.1.35). Catalysed by 3-hydroxyacyl-CoA dehydrogenase / enoyl-CoA hydratase / 3-hydroxybutyryl-CoA epimerase / enoyl-CoA isomerase: fadB.
* 3-Oxoadipyl-CoA <=> Succinyl-CoA. Succinyl-CoA + Acetyl-CoA <=> CoA + 3-Oxoadipyl-CoA (R00829, EC 2.3.1.16). Catalysed by acetyl-CoA acyltransferase: fadA.
* Coproporphyrin III <=> Fe-coproporphyrin III. Fe-coproporphyrin III + 2 H+ <=> Coproporphyrin III + Fe2+ (R11329, EC 4.99.1.9). Catalysed by protoporphyrin/coproporphyrin ferrochelatase: hemH.
* (Z)-But-2-ene-1,2,3-tricarboxylate <=> (2S,3R)-3-Hydroxybutane-1,2,3-tricarboxylate. (2S,3R)-3-Hydroxybutane-1,2,3-tricarboxylate <=> (Z)-But-2-ene-1,2,3-tricarboxylate + H2O (R04425, EC 4.2.1.99). Catalysed by aconitate hydratase 2 / 2-methylisocitrate dehydratase: acnB; aconitate hydratase A / 2-methylisocitrate dehydratase: acnA.
* L-Leucine <=> 4-Methyl-2-oxopentanoate. L-Leucine + 2-Oxoglutarate <=> 4-Methyl-2-oxopentanoate + L-Glutamate (R01090, EC 2.6.1.42). Catalysed by branched-chain amino acid aminotransferase: ilvE.
* (S)-3-Hydroxy-3-methylglutaryl-CoA <=> Acetoacetate. (S)-3-Hydroxy-3-methylglutaryl-CoA <=> Acetyl-CoA + Acetoacetate (R01360, EC 4.1.3.4). Catalysed by hydroxymethylglutaryl-CoA lyase: liuE (R50076_04150).
* Pyruvate <=> L-Alanine. L-Alanine + 2-Oxoglutarate <=> Pyruvate + L-Glutamate (R00258, EC 2.6.1.2). Catalysed by alanine-synthesizing transaminase: alaA (R50076_09830).
* Indoleglycerol phosphate <=> Indole. Indoleglycerol phosphate <=> Indole + D-Glyceraldehyde 3-phosphate (R02340, EC 4.2.1.20). Catalysed by tryptophan synthase alpha chain: trpA.
* Pantetheine 4'-phosphate <=> Dephospho-CoA. ATP + Pantetheine 4'-phosphate <=> Diphosphate + Dephospho-CoA (R03035, EC 2.7.7.3). Catalysed by pantetheine-phosphate adenylyltransferase: coaD (R50076_03560).
* Acetate <=> Acetyl-CoA. ATP + Acetate + CoA <=> AMP + Diphosphate + Acetyl-CoA (R00235, EC 6.2.1.1). Catalysed by acetyl-CoA synthetase: acs (R50076_04000).
* 10-Formyltetrahydrofolate <=> 5,10-Methenyltetrahydrofolate. 5,10-Methenyltetrahydrofolate + H2O <=> 10-Formyltetrahydrofolate + H+ (R01655, EC 3.5.4.9). Catalysed by methylenetetrahydrofolate dehydrogenase (NADP+) / methenyltetrahydrofolate cyclohydrolase: folD (R50076_14240).
* 5,10-Methenyltetrahydrofolate <=> 5,10-Methylenetetrahydrofolate. 5,10-Methylenetetrahydrofolate + NADP+ <=> 5,10-Methenyltetrahydrofolate + NADPH (R01220, EC 1.5.1.5). Catalysed by methylenetetrahydrofolate dehydrogenase (NADP+) / methenyltetrahydrofolate cyclohydrolase: folD.
* 5,10-Methylenetetrahydrofolate <=> 5-Methyltetrahydrofolate. 5-Methyltetrahydrofolate + NAD+ <=> 5,10-Methylenetetrahydrofolate + NADH + H+ (R07168, EC 1.5.1.54). Catalysed by methylenetetrahydrofolate reductase (NADH): metF (R50076_33180).
* IMP <=> Inosine. IMP + H2O <=> Inosine + Orthophosphate (R01126, EC 3.1.3.-). Catalysed by GMP/IMP 5'-nucleotidase: yrfG.
* Adenosine <=> Inosine. Adenosine + H2O <=> Inosine + Ammonia (R01560, EC 3.5.4.4). Catalysed by purine-nucleoside/S-methyl-5'-thioadenosine phosphorylase / adenosine deaminase: pgeF.
* Inosine <=> Hypoxanthine. Inosine + Orthophosphate <=> Hypoxanthine + alpha-D-Ribose 1-phosphate (R01863, EC 2.4.2.1). Catalysed by purine-nucleoside/S-methyl-5'-thioadenosine phosphorylase / adenosine deaminase: pgeF.
* Thiamin monophosphate <=> Thiamine. Thiamin monophosphate + H2O <=> Thiamine + Orthophosphate (R02135, EC 3.1.3.1, 3.1.3.100). Catalysed by alkaline phosphatase: R50076_10170; ribosome biogenesis GTPase / thiamine phosphate phosphatase: rsgA (R50076_29360).
* UDP-N-acetyl-alpha-D-glucosamine <=> UDP-2-acetamido-4-dehydro-2,6-dideoxyglucose. UDP-N-acetyl-alpha-D-glucosamine <=> UDP-2-acetamido-4-dehydro-2,6-dideoxyglucose + H2O (R10266, EC 4.2.1.135). Catalysed by UDP-N-acetylglucosamine 4,6-dehydratase: R50076_19490.
* N-Carbamoyl-L-aspartate <=> (S)-Dihydroorotate. (S)-Dihydroorotate + H2O <=> N-Carbamoyl-L-aspartate (R01993, EC 3.5.2.3). Catalysed by dihydroorotase: pyrC (R50076_09060).
* Orotate + 5-Phospho-alpha-D-ribose 1-diphosphate <=> Orotidine 5'-phosphate. Orotidine 5'-phosphate + Diphosphate <=> Orotate + 5-Phospho-alpha-D-ribose 1-diphosphate (R01870, EC 2.4.2.10). Catalysed by orotate phosphoribosyltransferase: pyrE (R50076_32770).
* Orotidine 5'-phosphate <=> UMP. Orotidine 5'-phosphate <=> UMP + CO2 (R00965, EC 4.1.1.23). Catalysed by orotidine-5'-phosphate decarboxylase: pyrF (R50076_19610).
* L-Threonine <=> 2-Oxobutanoate. L-Threonine <=> 2-Oxobutanoate + Ammonia (R00996, EC 4.3.1.19). Catalysed by threonine dehydratase: ilvA (R50076_32870).
* (Gal)1 (GlcNAc)2 (S)1 <=> (Gal)1 (GlcNAc)1 (S)1. G13074 + H2O <=> G01391 + N-Acetyl-D-glucosamine (R07809, EC 3.2.1.52). Catalysed by hexosaminidase: R50076_32550.
* (Gal)1 (GlcNAc)2 (S)2 <=> (Gal)1 (GlcNAc)1 (S)1. G13073 + H2O <=> G01391 + N-Acetyl-D-glucosamine 6-sulfate (R07810, EC 3.2.1.52). Catalysed by hexosaminidase: R50076_32550.
* dTMP <=> dTDP. ATP + dTMP <=> ADP + dTDP (R02094, EC 2.7.4.9). Catalysed by dTMP kinase: tmk (R50076_12480).
* dTDP <=> dTTP. ATP + dTDP <=> ADP + dTTP (R02093, EC 2.7.4.6). Catalysed by nucleoside-diphosphate kinase: ndk.
* L-Tyrosine <=> 3-(4-Hydroxyphenyl)pyruvate. L-Tyrosine + 2-Oxoglutarate <=> 3-(4-Hydroxyphenyl)pyruvate + L-Glutamate (R00734, EC 2.6.1.9). Catalysed by histidinol-phosphate aminotransferase: hisC.
* O-Phospho-L-homoserine <=> L-Threonine. O-Phospho-L-homoserine + H2O <=> L-Threonine + Orthophosphate (R01466, EC 4.2.3.1). Catalysed by threonine synthase: thrC (R50076_24170).
* Dephospho-CoA <=> CoA. ATP + Dephospho-CoA <=> ADP + CoA (R00130, EC 2.7.1.24). Catalysed by dephospho-CoA kinase: coaE (R50076_07510).
* D-Galacturonate <=> D-Tagaturonate (R01983, EC 5.3.1.12). Catalysed by glucuronate isomerase: uxaC_1, uxaC_2.
* L-Serine <=> Pyruvate. L-Serine <=> Pyruvate + Ammonia (R00220, EC 4.3.1.19). Catalysed by threonine dehydratase: ilvA.
* 8-Amino-7-(carboxyamino)nonanoate <=> Dethiobiotin. 8-Amino-7-(carboxyamino)nonanoate + ATP <=> Dethiobiotin + ADP + Orthophosphate (R12934, EC 6.3.3.3). Catalysed by dethiobiotin synthetase: bioD.
* L-Histidine <=> Hercynine. L-Histidine + 3 S-Adenosyl-L-methionine + H+ <=> Hercynine + 3 S-Adenosyl-L-homocysteine (R01169, EC 2.1.1.44). Catalysed by L-histidine Nalpha-methyltransferase: egtD (R50076_16100).
* GDP-mannose <=> GDP-4-dehydro-6-deoxy-D-mannose. GDP-mannose <=> GDP-4-dehydro-6-deoxy-D-mannose + H2O (R00888, EC 4.2.1.47). Catalysed by GDPmannose 4,6-dehydratase: gmd (R50076_11770).
* 1D-myo-Inositol 3-phosphate <=> myo-Inositol. 1D-myo-Inositol 3-phosphate + H2O <=> myo-Inositol + Orthophosphate (R01187, EC 3.1.3.25). Catalysed by myo-inositol-1(or 4)-monophosphatase: suhB (R50076_16170).
* L-Arginine <=> Agmatine. L-Arginine <=> Agmatine + CO2 (R00566, EC 4.1.1.19). Catalysed by arginine decarboxylase: speA (R50076_20570).
* Sulfate <=> Adenylyl sulfate. ATP + Sulfate <=> Diphosphate + Adenylyl sulfate (R00529, EC 2.7.7.4). Catalysed by sulfate adenylyltransferase subunit 1: cysN (R50076_17370); sulfate adenylyltransferase subunit 2: cysD (R50076_17360).
* (S)-1-Pyrroline-5-carboxylate <=> L-Proline. L-Proline + NAD+ <=> (S)-1-Pyrroline-5-carboxylate + NADH + H+ (R01248, EC 1.5.1.2). Catalysed by pyrroline-5-carboxylate reductase: proC.
* 4-Amino-5-hydroxymethyl-2-methylpyrimidine diphosphate + 4-Methyl-5-(2-phosphooxyethyl)thiazole <=> Thiamin monophosphate. 4-Amino-5-hydroxymethyl-2-methylpyrimidine diphosphate + 4-Methyl-5-(2-phosphooxyethyl)thiazole <=> Diphosphate + Thiamin monophosphate (R03223, EC 2.5.1.3). Catalysed by thiamine-phosphate pyrophosphorylase: thiE.
* D-glycero-alpha-D-manno-Heptose 1,7-bisphosphate <=> D-glycero-alpha-D-manno-Heptose 1-phosphate. D-glycero-alpha-D-manno-Heptose 1,7-bisphosphate + H2O <=> D-glycero-alpha-D-manno-Heptose 1-phosphate + Orthophosphate (R09771, EC 3.1.3.83). Catalysed by D-glycero-D-manno-heptose 1,7-bisphosphate phosphatase: gmhB.
* N-Acetylmuramic acid 6-phosphate <=> N-Acetylmuramate. N-Acetylmuramic acid 6-phosphate + H2O <=> N-Acetylmuramate + Orthophosphate (R11785, EC 3.1.3.105). Catalysed by N-acetyl-D-muramate 6-phosphate phosphatase: mupP (R50076_17300).
* Chorismate <=> Prephenate (R01715, EC 5.4.99.5). Catalysed by chorismate mutase / prephenate dehydratase: pheA (R50076_17340).
* Prephenate <=> Phenylpyruvate. Prephenate <=> Phenylpyruvate + H2O + CO2 (R01373, EC 4.2.1.51). Catalysed by chorismate mutase / prephenate dehydratase: pheA.
* Phenylpyruvate <=> L-Phenylalanine. L-Phenylalanine + 2-Oxoglutarate <=> Phenylpyruvate + L-Glutamate (R00694, EC 2.6.1.9). Catalysed by histidinol-phosphate aminotransferase: hisC.
* Succinate semialdehyde <=> Succinate. Succinate semialdehyde + NAD+ + H2O <=> Succinate + NADH + H+ (R00713, EC 1.2.1.16). Catalysed by succinate-semialdehyde dehydrogenase / glutarate-semialdehyde dehydrogenase: gabD.
* Succinate semialdehyde <=> Succinate. Succinate semialdehyde + NADP+ + H2O <=> Succinate + NADPH + H+ (R00714, EC 1.2.1.16, 1.2.1.79). Catalysed by succinate-semialdehyde dehydrogenase / glutarate-semialdehyde dehydrogenase: gabD.
* Pectin <=> Pectate. Pectin + n H2O <=> n Methanol + Pectate (R02362, EC 3.1.1.11). Catalysed by pectinesterase: R50076_05750.
* L-Arogenate <=> L-Phenylalanine. L-Arogenate <=> L-Phenylalanine + H2O + CO2 (R00691, EC 4.2.1.51). Catalysed by chorismate mutase / prephenate dehydratase: pheA.
* Nitrite <=> Ammonia. Ammonia + 3 NAD+ + 2 H2O <=> Nitrite + 3 NADH + 3 H+ (R00787, EC 1.7.1.15). Catalysed by nitrite reductase (NADH) small subunit: nirD (R50076_33760).
* Starch <=> D-Glucose 1-phosphate. Starch + Orthophosphate <=> Amylose + D-Glucose 1-phosphate (R02111, EC 2.4.1.1). Catalysed by 4-alpha-glucanotransferase: malQ (R50076_17520); pullulanase: pulA (R50076_26140).
* Hexadecanoic acid <=> Palmitoyl-CoA. ATP + Hexadecanoic acid + CoA <=> AMP + Palmitoyl-CoA + Diphosphate (R01280, EC 6.2.1.3). Catalysed by long-chain-fatty-acid---CoA ligase: fadD1 (R50076_12440).
* 2-Oxoadipate <=> Glutaryl-CoA. 2-Oxoadipate + CoA + NAD+ <=> Glutaryl-CoA + CO2 + NADH + H+ (R01933, EC 1.2.1.-). Catalysed by dihydrolipoyl dehydrogenase: lpdA; 2-oxoglutarate dehydrogenase E2 component (dihydrolipoamide succinyltransferase): odhB.
* Malonyl-[acyl-carrier protein] + Hexadecanoyl-[acp] <=> 3-Oxostearoyl-[acp]. Hexadecanoyl-[acp] + Malonyl-[acyl-carrier protein] <=> 3-Oxostearoyl-[acp] + Acyl-carrier protein + CO2 (R07762, EC 2.3.1.41). Catalysed by 3-oxoacyl-[acyl-carrier-protein] synthase I: fabB, R50076_06820.
* 3-Oxostearoyl-[acp] <=> (3R)-3-Hydroxyoctadecanoyl-[acyl-carrier protein]. 3-Oxostearoyl-[acp] + NADPH + H+ <=> (3R)-3-Hydroxyoctadecanoyl-[acyl-carrier protein] + NADP+ (R07763, EC 1.1.1.100). Catalysed by 3-oxoacyl-[acyl-carrier protein] reductase: fabG_1.
* (3R)-3-Hydroxyoctadecanoyl-[acyl-carrier protein] <=> (2E)-Octadecenoyl-[acp]. (3R)-3-Hydroxyoctadecanoyl-[acyl-carrier protein] <=> (2E)-Octadecenoyl-[acp] + H2O (R07764, EC 2.3.1.-, 4.2.1.-). Catalysed by 3-hydroxyacyl-[acyl-carrier-protein] dehydratase: fabZ.
* Pantetheine 4'-phosphate <=> Dephospho-CoA. Dephospho-CoA + H2O <=> Pantetheine 4'-phosphate + AMP (R03036, EC 3.6.1.9). Catalysed by nucleoside triphosphate diphosphatase: mazG (R50076_24120).
* (S)-3-Hydroxybutanoyl-CoA <=> (R)-3-Hydroxybutanoyl-CoA (R03276, EC 5.1.2.3). Catalysed by 3-hydroxyacyl-CoA dehydrogenase / enoyl-CoA hydratase / 3-hydroxybutyryl-CoA epimerase / enoyl-CoA isomerase: fadB.
* Crotonoyl-CoA <=> Butanoyl-CoA. Butanoyl-CoA + NAD+ <=> Crotonoyl-CoA + NADH + H+ (R01171, EC 1.3.1.44). Catalysed by enoyl-[acyl-carrier protein] reductase / trans-2-enoyl-CoA reductase (NAD+): fabV.
* Propanoyl-CoA <=> 2-Methylacetoacetyl-CoA. Propanoyl-CoA + Acetyl-CoA <=> CoA + 2-Methylacetoacetyl-CoA (R00927, EC 2.3.1.16). Catalysed by acetyl-CoA acyltransferase: fadA.
* 2,5-Dichloro-4-oxohex-2-enedioate <=> 2,5-Dichloro-carboxymethylenebut-2-en-4-olide. 2,5-Dichloro-carboxymethylenebut-2-en-4-olide + H2O <=> 2,5-Dichloro-4-oxohex-2-enedioate (R06835, EC 3.1.1.45). Catalysed by carboxymethylenebutenolidase: R50076_13550.
* L-Glutamate <=> L-Glutamine. L-Glutamine + H2O <=> L-Glutamate + Ammonia (R00256, EC 3.5.1.2, 6.3.5.5). Catalysed by glutaminase: glsA (R50076_27870); carbamoyl-phosphate synthase large subunit: carB; carbamoyl-phosphate synthase small subunit: carA.
* L-Glutamate <=> D-Glutamate (R00260, EC 5.1.1.3). Catalysed by glutamate racemase: murI (R50076_19280).
* 2-Oxoglutarate <=> L-Glutamate. 2 L-Glutamate + NADP+ <=> L-Glutamine + 2-Oxoglutarate + NADPH + H+ (R00114, EC 1.4.1.13). Catalysed by glutamate synthase (NADPH) large chain: gltB.
* Glycolaldehyde <=> Glycolate. Glycolaldehyde + NAD+ + H2O <=> Glycolate + NADH + H+ (R01333, EC 1.2.1.21). Catalysed by lactaldehyde dehydrogenase / glycolaldehyde dehydrogenase: aldA_1 (R50076_13030), aldA_2 (R50076_13310).
* Pyruvate <=> (S)-Lactate. (S)-Lactate + 2 Ferricytochrome c <=> Pyruvate + 2 Ferrocytochrome c + 2 H+ (R00196, EC 1.1.2.3). Catalysed by L-lactate dehydrogenase (cytochrome): lldD (R50076_01050).
* Acetate <=> Acetyl adenylate. ATP + Acetate <=> Diphosphate + Acetyl adenylate (R00316, EC 6.2.1.1). Catalysed by acetyl-CoA synthetase: acs.
* Acetyl adenylate <=> Acetyl-CoA. Acetyl adenylate + CoA <=> AMP + Acetyl-CoA (R00236, EC 6.2.1.1). Catalysed by acetyl-CoA synthetase: acs.
* Methylglyoxal <=> Pyruvate. Methylglyoxal + NAD+ + H2O <=> Pyruvate + NADH + H+ (R00203, EC 1.2.1.22). Catalysed by lactaldehyde dehydrogenase / glycolaldehyde dehydrogenase: aldA_1, aldA_2.
* Pyruvate <=> Acetyl-CoA. Pyruvate + CoA + NAD+ <=> Acetyl-CoA + CO2 + NADH + H+ (R00209, EC 1.2.1.104). Catalysed by pyruvate dehydrogenase E1 component: aceE (R50076_15970); dihydrolipoyl dehydrogenase: lpdA; pyruvate dehydrogenase E2 component (dihydrolipoyllysine-residue acetyltransferase): aceF (R50076_15980).
* Pyruvate <=> Mercaptopyruvate. Mercaptopyruvate + Thioredoxin <=> Hydrogen sulfide + Pyruvate + Thioredoxin disulfide (R03105, EC 2.8.1.2). Catalysed by thiosulfate/3-mercaptopyruvate sulfurtransferase: rhdA (R50076_29370).
* Phosphoenolpyruvate <=> Pyruvate. Nucleoside triphosphate + Pyruvate <=> NDP + Phosphoenolpyruvate (R02320, EC 2.7.1.40). Catalysed by pyruvate kinase: pyk.
* Oxaloacetate <=> L-Aspartate. L-Aspartate + H2O + Oxygen <=> Oxaloacetate + Ammonia + Hydrogen peroxide (R00357, EC 1.4.3.16). Catalysed by L-aspartate oxidase: nadB.
* Oxaloacetate <=> Pyruvate. Oxaloacetate + 2 Sodium cation <=> Pyruvate + CO2 + 2 Sodium cation (R12212, EC 7.2.4.2). Catalysed by oxaloacetate decarboxylase (Na+ extruding) subunit alpha: oadA (R50076_09900); oxaloacetate decarboxylase (Na+ extruding) subunit gamma: R50076_09890; carboxybiotin decarboxylase: R50076_09910.
* 2-Oxoglutarate <=> Succinyl-CoA. 2-Oxoglutarate + CoA + NAD+ <=> Succinyl-CoA + CO2 + NADH + H+ (R08549, EC 1.2.1.105). Catalysed by dihydrolipoyl dehydrogenase: lpdA; 2-oxoglutarate dehydrogenase E2 component (dihydrolipoamide succinyltransferase): odhB.
* D-Glutamate <=> D-Glutamine. D-Glutamine + H2O <=> D-Glutamate + Ammonia (R01579, EC 3.5.1.2). Catalysed by glutaminase: glsA.
* 5'-Methylthioadenosine <=> 5'-S-Methyl-5'-thioinosine. 5'-Methylthioadenosine + H2O <=> 5'-S-Methyl-5'-thioinosine + Ammonia (R09660, EC 3.5.4.31). Catalysed by 5-methylthioadenosine/S-adenosylhomocysteine deaminase: R50076_17320.
* 2-Methylprop-2-enoyl-CoA <=> (S)-3-Hydroxyisobutyryl-CoA. 2-Methylprop-2-enoyl-CoA + H2O <=> (S)-3-Hydroxyisobutyryl-CoA (R04224, EC 4.2.1.17). Catalysed by 3-hydroxyacyl-CoA dehydrogenase / enoyl-CoA hydratase / 3-hydroxybutyryl-CoA epimerase / enoyl-CoA isomerase: fadB.
* Mandelonitrile <=> Prunasin. Prunasin + H2O <=> Mandelonitrile + D-Glucose (R02558, EC 3.2.1.21). Catalysed by beta-glucosidase: R50076_21000.
* Prunasin <=> Amygdalin. Prunasin + D-Glucose <=> Amygdalin + H2O (R02985, EC 3.2.1.21). Catalysed by beta-glucosidase: R50076_21000.
* Quercetin <=> Isoquercitrin. Isoquercitrin + H2O <=> Quercetin + beta-D-Glucose (R13065, EC 3.2.1.21). Catalysed by beta-glucosidase: R50076_21000.
* Itaconate <=> Itaconyl-CoA. ATP + Itaconate + CoA <=> ADP + Orthophosphate + Itaconyl-CoA (R02404, EC 6.2.1.5). Catalysed by succinyl-CoA synthetase alpha subunit: sucD; succinyl-CoA synthetase beta subunit: sucC.
* D-Ribulose 5-phosphate <=> D-Ribulose. ATP + D-Ribulose <=> ADP + D-Ribulose 5-phosphate (R01526, EC 2.7.1.16). Catalysed by L-ribulokinase: araB (R50076_28960).
* GTP <=> GMP. GTP + H2O <=> GMP + Diphosphate (R00426, EC 3.6.1.9). Catalysed by nucleoside triphosphate diphosphatase: mazG.
* GTP <=> Guanosine 3'-diphosphate 5'-triphosphate. ATP + GTP <=> AMP + Guanosine 3'-diphosphate 5'-triphosphate (R00429, EC 2.7.6.5). Catalysed by GTP pyrophosphokinase: relA (R50076_24130); GTP diphosphokinase / guanosine-3',5'-bis(diphosphate) 3'-diphosphatase: spoT (R50076_32430).
* Guanosine 3'-diphosphate 5'-triphosphate <=> Guanosine 3',5'-bis(diphosphate). Guanosine 3'-diphosphate 5'-triphosphate + H2O <=> Guanosine 3',5'-bis(diphosphate) + Orthophosphate (R03409, EC 3.6.1.11, 3.6.1.40). Catalysed by exopolyphosphatase / guanosine-5'-triphosphate,3'-diphosphate pyrophosphatase: ppx (R50076_33150).
* Guanosine 3',5'-bis(diphosphate) <=> GDP. Guanosine 3',5'-bis(diphosphate) + H2O <=> GDP + Diphosphate (R00336, EC 3.1.7.2). Catalysed by GTP diphosphokinase / guanosine-3',5'-bis(diphosphate) 3'-diphosphatase: spoT.
* GDP <=> GTP. GTP + Pyruvate <=> GDP + Phosphoenolpyruvate (R00430, EC 2.7.1.40). Catalysed by pyruvate kinase: pyk.
* GTP <=> 3',5'-Cyclic GMP. GTP <=> 3',5'-Cyclic GMP + Diphosphate (R00434, EC 4.6.1.1). Catalysed by adenylate cyclase: R50076_16080, R50076_25550.
* Dihydrofolate <=> Folate. Dihydrofolate + NAD+ <=> Folate + NADH + H+ (R02235, EC 1.5.1.3). Catalysed by dihydrofolate reductase: folA.
* Folate <=> Tetrahydrofolate. Tetrahydrofolate + 2 NAD+ <=> Folate + 2 NADH + 2 H+ (R00937, EC 1.5.1.3). Catalysed by dihydrofolate reductase: folA.
* Tetrahydrofolate <=> 10-Formyltetrahydrofolate. 10-Formyltetrahydrofolate + H2O <=> Formate + Tetrahydrofolate (R00944, EC 3.5.1.10). Catalysed by formyltetrahydrofolate deformylase: purU (R50076_10090).
* Tetrahydrofolate <=> 10-Formyltetrahydrofolate. L-Methionyl-tRNA + 10-Formyltetrahydrofolate <=> Tetrahydrofolate + N-Formylmethionyl-tRNA (R03940, EC 2.1.2.9). Catalysed by methionyl-tRNA formyltransferase: fmt (R50076_00340).
* Tetrahydrofolate <=> 5,10-Methenyltetrahydrofolate. 5'-Phosphoribosylglycinamide + 5,10-Methenyltetrahydrofolate + H2O <=> 5'-Phosphoribosyl-N-formylglycinamide + Tetrahydrofolate (R04326, EC 2.1.2.2). Catalysed by phosphoribosylglycinamide formyltransferase 1: purN.
* Folate <=> Tetrahydrofolate. Tetrahydrofolate + 2 NADP+ <=> Folate + 2 NADPH + 2 H+ (R00940, EC 1.5.1.3). Catalysed by dihydrofolate reductase: folA.
* Dihydrofolate <=> Folate. Dihydrofolate + NADP+ <=> Folate + NADPH + H+ (R02236, EC 1.5.1.3). Catalysed by dihydrofolate reductase: folA.
* Thiosulfate <=> Sulfite. Thiosulfate + Cyanide ion <=> Sulfite + Thiocyanate (R01931, EC 2.8.1.1). Catalysed by thiosulfate/3-mercaptopyruvate sulfurtransferase: rhdA.
* AMP <=> Adenine. AMP + H2O <=> Adenine + D-Ribose 5-phosphate (R00182, EC 3.2.2.4). Catalysed by pyrimidine/purine-5'-nucleotide nucleosidase: ppnN (R50076_23740).
* Adenosine <=> Adenine. Adenosine + Orthophosphate <=> Adenine + alpha-D-Ribose 1-phosphate (R01561, EC 2.4.2.1). Catalysed by purine-nucleoside/S-methyl-5'-thioadenosine phosphorylase / adenosine deaminase: pgeF.
* AMP <=> Adenine. AMP + Diphosphate <=> Adenine + 5-Phospho-alpha-D-ribose 1-diphosphate (R00190, EC 2.4.2.7). Catalysed by adenine phosphoribosyltransferase: apt (R50076_17920).
* ATP <=> AMP. ATP + H2O <=> AMP + Diphosphate (R00087, EC 3.6.1.9). Catalysed by nucleoside triphosphate diphosphatase: mazG.
* ATP <=> 3',5'-Cyclic AMP. ATP <=> 3',5'-Cyclic AMP + Diphosphate (R00089, EC 4.6.1.1). Catalysed by adenylate cyclase: R50076_16080, R50076_25550.
* 3',5'-Cyclic AMP <=> AMP. 3',5'-Cyclic AMP + H2O <=> AMP (R00191, EC 3.1.4.53). Catalysed by 3',5'-cyclic-AMP phosphodiesterase: cpdA (R50076_04580).
* dATP <=> dADP. dATP + Pyruvate <=> dADP + Phosphoenolpyruvate (R01138, EC 2.7.1.40). Catalysed by pyruvate kinase: pyk.
* dADP <=> dAMP. ATP + dAMP <=> ADP + dADP (R01547, EC 2.7.4.3). Catalysed by adenylate kinase: adk.
* Cob(I)yrinate a,c diamide <=> Adenosyl cobyrinate a,c diamide. Cob(I)yrinate a,c diamide + ATP <=> Adenosyl cobyrinate a,c diamide + Triphosphate (R05220, EC 2.5.1.17). Catalysed by cob(I)alamin adenosyltransferase: cobO.
* 1-(5'-Phosphoribosyl)-5-amino-4-imidazolecarboxamide <=> 5-Amino-4-imidazolecarboxyamide. 1-(5'-Phosphoribosyl)-5-amino-4-imidazolecarboxamide + Diphosphate <=> 5-Amino-4-imidazolecarboxyamide + 5-Phospho-alpha-D-ribose 1-diphosphate (R04378, EC 2.4.2.7). Catalysed by adenine phosphoribosyltransferase: apt.
* 3-Methyl-2-oxobutanoic acid <=> L-Valine. L-Valine + Pyruvate <=> 3-Methyl-2-oxobutanoic acid + L-Alanine (R01215, EC 2.6.1.66). Catalysed by valine--pyruvate aminotransferase: avtA (R50076_20390); alanine-synthesizing transaminase: alaA.
* alpha-D-Glucose <=> D-Fructose (R00878, EC 5.3.1.5). Catalysed by xylose isomerase: xylA (R50076_02800).
* D-Fructose <=> D-Fructose 6-phosphate. ATP + D-Fructose <=> ADP + D-Fructose 6-phosphate (R00760, EC 2.7.1.4). Catalysed by fructokinase: mak (R50076_04950).
* D-Fructose 1-phosphate <=> Glycerone phosphate. D-Fructose 1-phosphate <=> Glycerone phosphate + D-Glyceraldehyde (R02568, EC 4.1.2.13). Catalysed by fructose-bisphosphate aldolase, class II: fbaA_1, fbaA_2; fructose-bisphosphate aldolase, class I: fbaB.
* alpha-D-Glucose <=> beta-D-Glucose (R01602, EC 5.1.3.3). Catalysed by aldose 1-epimerase: R50076_08550, R50076_13180, R50076_28720.
* CTP <=> CMP. CTP + H2O <=> CMP + Diphosphate (R00515, EC 3.6.1.9). Catalysed by nucleoside triphosphate diphosphatase: mazG.
* CMP <=> Cytosine. CMP + H2O <=> Cytosine + D-Ribose 5-phosphate (R00510, EC 3.2.2.10). Catalysed by pyrimidine/purine-5'-nucleotide nucleosidase: ppnN.
* CDP <=> CMP. ATP + CMP <=> ADP + CDP (R00512, EC 2.7.4.25). Catalysed by CMP/dCMP kinase: cmk (R50076_19600).
* dCTP <=> dUTP. dCTP + H2O <=> dUTP + Ammonia (R02325, EC 3.5.4.13). Catalysed by dCTP deaminase: dcd (R50076_22050).
* dUDP <=> dUMP. ATP + dUMP <=> ADP + dUDP (R02098, EC 2.7.4.9). Catalysed by dTMP kinase: tmk.
* Glutaconyl-1-CoA <=> Crotonoyl-CoA. Glutaconyl-1-CoA <=> Crotonoyl-CoA + CO2 (R03028, EC 1.3.8.6, 7.2.4.5). Catalysed by carboxybiotin decarboxylase: R50076_09910.
* Chitin <=> N-Acetyl-D-glucosamine. Chitin + H2O <=> N-Acetyl-D-glucosamine + Chitin (R01206, EC 3.2.1.14). Catalysed by chitinase: R50076_29400.
* Chitin <=> Chitobiose. Chitin + H2O <=> Chitobiose + Chitin (R02334, EC 3.2.1.14). Catalysed by chitinase: R50076_29400.
